2-Acyl-sn-glycero-3-phosphoethanolamine (N-C14:0) metabolism (SMP0694110)

Organism: Bartonella henselae
Category: Metabolite Pathway / Metabolic
Propagated by homology from SMP0653515

Summary
The metabolism of 1-Acyl-sn-glycero-3-phosphoethanolamine compounds represents a tightly coordinated sequence of biosynthetic and degradative processes that connect lipid metabolism with central carbon pathways such as glycolysis. The pathway typically begins with the formation of glycerol 3-phosphate, generated through the NADPH-dependent reduction of dihydroxyacetone phosphate (DHAP) by glycerol-3-phosphate dehydrogenase, linking the lipid pathway to glycolytic intermediates. This glycerol 3-phosphate then serves as a foundational scaffold for phospholipid biosynthesis. In the first acylation step, glycerol-3-phosphate acyltransferase transfers an acyl group from a corresponding acyl-CoA (such as lauroyl-, myristoyl-, or palmitoyl-CoA) to the sn-1 position, producing a lysophosphatidic acid (LysoPA) species. A second acyl chain, typically unsaturated, is added at the sn-2 position by 1-acylglycerol-3-phosphate O-acyltransferase, forming a fully acylated phosphatidic acid (PA). This PA is then activated by CDP-diglyceride synthetase using cytidine triphosphate (CTP) to yield CDP-diacylglycerol (CDP-DG), a key intermediate in the biosynthesis of phospholipids. Through the action of phosphatidylserine synthase, L-serine is incorporated to form phosphatidylserine (PS), which is subsequently decarboxylated by phosphatidylserine decarboxylase to produce phosphatidylethanolamine (PE). This PE can then undergo N-acylation of its ethanolamine headgroup, catalyzed by phospholipase A1, which transfers an additional acyl group (often saturated) from an acyl-CoA to form 1-Acyl-sn-glycero-3-phosphoethanolamine (N-acyl-PE). At this point, the N-acyl-PE molecule may function as a membrane-associated signaling or structural lipid. However, it can also be routed back into central metabolism. Glycerophosphoryl diester phosphodiesterase hydrolyzes the compound to yield 1-acyl-sn-glycerol 3-phosphate, ethanolamine, and a proton. The liberated ethanolamine is further catabolized by ethanolamine ammonia-lyase, which converts it into acetaldehyde and ammonia. Acetaldehyde is then oxidized by acetaldehyde dehydrogenase in the presence of NAD⁺ and Coenzyme A to form acetyl-CoA, a core metabolic intermediate that feeds directly into the TCA cycle or glycolysis via the acetyl-CoA.